Metabolic pathways - Thermococcus piezophilus (part 1 of 3)
KEGG pathway tpie01100
Organism: Thermococcus piezophilus (Prokaryotes > Archaea > Methanobacteriota > Thermococcus)
Derived from the reference map by orthology, which does not show that the pathway is active here.
Class: Pathway map

Gluconeogenesis, oxaloacetate => fructose-6P (module M00003, complete in this genome):
1) Oxaloacetate <=> Phosphoenolpyruvate. GTP + Oxaloacetate <=> GDP + Phosphoenolpyruvate + CO2 (R00431, EC 4.1.1.32). Catalysed by phosphoenolpyruvate carboxykinase (GTP): A7C91_07415. Alternatively: ITP + Oxaloacetate <=> IDP + Phosphoenolpyruvate + CO2 (R00726, EC 4.1.1.32). Catalysed by phosphoenolpyruvate carboxykinase (GTP): A7C91_07415.
2) Phosphoenolpyruvate <=> 2-Phospho-D-glycerate. 2-Phospho-D-glycerate <=> Phosphoenolpyruvate + H2O (R00658, EC 4.2.1.11). Catalysed by enolase 1/2/3: A7C91_04095, A7C91_06495.
3) 2-Phospho-D-glycerate <=> 3-Phospho-D-glycerate (R01518, EC 5.4.2.12). Catalysed by 2,3-bisphosphoglycerate-independent phosphoglycerate mutase: A7C91_08225.
4) 3-Phospho-D-glycerate <=> 3-Phospho-D-glyceroyl phosphate. ATP + 3-Phospho-D-glycerate <=> ADP + 3-Phospho-D-glyceroyl phosphate (R01512, EC 2.7.2.3). Catalysed by phosphoglycerate kinase: A7C91_00540.
5) 3-Phospho-D-glyceroyl phosphate <=> D-Glyceraldehyde 3-phosphate. D-Glyceraldehyde 3-phosphate + Orthophosphate + NAD+ <=> 3-Phospho-D-glyceroyl phosphate + NADH + H+ (R01061, EC 1.2.1.59). Catalysed by glyceraldehyde-3-phosphate dehydrogenase (NAD(P)+) (phosphorylating): A7C91_09215. Alternatively: D-Glyceraldehyde 3-phosphate + Orthophosphate + NADP+ <=> 3-Phospho-D-glyceroyl phosphate + NADPH + H+ (R01063, EC 1.2.1.59). Catalysed by glyceraldehyde-3-phosphate dehydrogenase (NAD(P)+) (phosphorylating): A7C91_09215.
6) D-Glyceraldehyde 3-phosphate <=> Glycerone phosphate (R01015, EC 5.3.1.1). Catalysed by triosephosphate isomerase (TIM): A7C91_03950.
7) Glycerone phosphate + D-Glyceraldehyde 3-phosphate <=> D-Fructose 1,6-bisphosphate. D-Fructose 1,6-bisphosphate <=> Glycerone phosphate + D-Glyceraldehyde 3-phosphate (R01068, EC 4.1.2.13). Catalysed by fructose 1,6-bisphosphate aldolase/phosphatase: A7C91_04785; fructose-bisphosphate aldolase, class I: A7C91_00060.
8) D-Fructose 1,6-bisphosphate <=> D-Fructose 6-phosphate. D-Fructose 1,6-bisphosphate + H2O <=> D-Fructose 6-phosphate + Orthophosphate (R00762, EC 3.1.3.11). Catalysed by fructose 1,6-bisphosphate aldolase/phosphatase: A7C91_04785.

Glycolysis, core module involving three-carbon compounds (module M00002, complete in this genome):
1) Glycerone phosphate <=> D-Glyceraldehyde 3-phosphate. Reaction R01015 (A7C91_03950), as in step 6 of module M00003.
2) D-Glyceraldehyde 3-phosphate <=> 3-Phospho-D-glyceroyl phosphate. Reaction R01061 (A7C91_09215), as in step 5 of module M00003. Alternatively: Reaction R01063 (A7C91_09215), as in step 5 of module M00003.
3) 3-Phospho-D-glyceroyl phosphate <=> 3-Phospho-D-glycerate. Reaction R01512 (A7C91_00540), as in step 4 of module M00003.
* Alternative to steps 2-3: D-Glyceraldehyde 3-phosphate <=> 3-Phospho-D-glycerate. D-Glyceraldehyde 3-phosphate + H2O + 2 Oxidized ferredoxin <=> 3-Phospho-D-glycerate + 2 H+ + 2 Reduced ferredoxin (R07159, EC 1.2.7.6). Catalysed by glyceraldehyde-3-phosphate dehydrogenase (ferredoxin): A7C91_04780.
4) 3-Phospho-D-glycerate <=> 2-Phospho-D-glycerate. Reaction R01518 (A7C91_08225), as in step 3 of module M00003.
5) 2-Phospho-D-glycerate <=> Phosphoenolpyruvate. Reaction R00658 (A7C91_04095, A7C91_06495), as in step 2 of module M00003.
6) Phosphoenolpyruvate <=> Pyruvate. ATP + Pyruvate <=> ADP + Phosphoenolpyruvate (R00200, EC 2.7.1.40). Catalysed by pyruvate kinase: A7C91_10110.

C5 isoprenoid biosynthesis, mevalonate pathway, archaea (module M00849, complete in this genome):
1) Acetyl-CoA <=> Acetoacetyl-CoA. 2 Acetyl-CoA <=> CoA + Acetoacetyl-CoA (R00238, EC 2.3.1.9). Catalysed by acetyl-CoA C-acetyltransferase: A7C91_02130.
2) Acetoacetyl-CoA + Acetyl-CoA <=> (S)-3-Hydroxy-3-methylglutaryl-CoA. (S)-3-Hydroxy-3-methylglutaryl-CoA + CoA <=> Acetyl-CoA + H2O + Acetoacetyl-CoA (R01978, EC 2.3.3.10). Catalysed by hydroxymethylglutaryl-CoA synthase: A7C91_02125.
3) (S)-3-Hydroxy-3-methylglutaryl-CoA <=> (R)-Mevalonate. (R)-Mevalonate + CoA + 2 NADP+ <=> (S)-3-Hydroxy-3-methylglutaryl-CoA + 2 NADPH + 2 H+ (R02082, EC 1.1.1.34). Catalysed by hydroxymethylglutaryl-CoA reductase (NADPH): A7C91_08010.
4) (R)-Mevalonate <=> (R)-5-Phosphomevalonate. ATP + (R)-Mevalonate <=> ADP + (R)-5-Phosphomevalonate (R02245, EC 2.7.1.36). Catalysed by mevalonate kinase: A7C91_06630.
5) (R)-5-Phosphomevalonate <=> trans-Anhydromevalonate 5-phosphate. (R)-5-Phosphomevalonate <=> trans-Anhydromevalonate 5-phosphate + H2O (R12894, EC 4.2.1.182). Catalysed by phosphomecalonate degydratase small subunit: A7C91_08615; phosphomecalonate degydratase large subunit: A7C91_08620.
6) trans-Anhydromevalonate 5-phosphate <=> Isopentenyl phosphate. trans-Anhydromevalonate 5-phosphate <=> Isopentenyl phosphate + CO2 (R12895, EC 4.1.1.126). Catalysed by flavin prenyltransferase: A7C91_09335; anhydromevalonate phosphate decarboxylase: A7C91_07975.
7) From the product of step 3: (R)-Mevalonate <=> (R)-Mevalonate 3-phosphate. Reaction R10779. No gene is listed for this step.
8) (R)-Mevalonate 3-phosphate <=> (R)-Mevalonate 3,5-bisphosphate. Reaction R10780. No gene is listed for this step.
9) (R)-Mevalonate 3,5-bisphosphate <=> Isopentenyl phosphate. Reaction R10781. No gene is listed for this step.
10) Isopentenyl phosphate <=> Isopentenyl diphosphate. ATP + Isopentenyl phosphate <=> ADP + Isopentenyl diphosphate (R10093, EC 2.7.4.26). Catalysed by isopentenyl phosphate kinase: A7C91_06635.
11) Isopentenyl diphosphate <=> Dimethylallyl diphosphate (R01123, EC 5.3.3.2). Catalysed by isopentenyl-diphosphate Delta-isomerase: A7C91_06640.

Pyrimidine ribonucleotide biosynthesis, UMP => UDP/UTP,CDP/CTP (module M00052, complete in this genome):
1) UMP <=> UDP. ATP + UMP <=> ADP + UDP (R00158, EC 2.7.4.22). Catalysed by uridylate kinase: A7C91_01940.
2) UDP <=> UTP. ATP + UDP <=> ADP + UTP (R00156, EC 2.7.4.6). Catalysed by nucleoside-diphosphate kinase: A7C91_00340.
3) UTP <=> CTP. ATP + UTP + Ammonia <=> ADP + Orthophosphate + CTP (R00571, EC 6.3.4.2). Catalysed by CTP synthase: A7C91_07775. Alternatively: ATP + UTP + L-Glutamine + H2O <=> ADP + Orthophosphate + CTP + L-Glutamate (R00573, EC 6.3.4.2). Catalysed by CTP synthase: A7C91_07775.
4) CTP <=> CDP. ATP + CDP <=> ADP + CTP (R00570, EC 2.7.4.6). Catalysed by nucleoside-diphosphate kinase: A7C91_00340.

Molybdenum cofactor biosynthesis, GTP => molybdenum cofactor (module M00880, complete in this genome):
1) GTP <=> (8S)-3',8-Cyclo-7,8-dihydroguanosine 5'-triphosphate. GTP + S-Adenosyl-L-methionine + Reduced acceptor <=> (8S)-3',8-Cyclo-7,8-dihydroguanosine 5'-triphosphate + 5'-Deoxyadenosine + L-Methionine + Acceptor (R09394, EC 4.1.99.22). Catalysed by GTP 3',8-cyclase: A7C91_02665.
2) (8S)-3',8-Cyclo-7,8-dihydroguanosine 5'-triphosphate <=> Precursor Z. (8S)-3',8-Cyclo-7,8-dihydroguanosine 5'-triphosphate + H2O <=> Precursor Z + Diphosphate (R11372, EC 4.6.1.17). Catalysed by cyclic pyranopterin monophosphate synthase: A7C91_09695.
3) Precursor Z <=> Molybdopterin. Precursor Z + 2 Thiocarboxy-[sulfur-carrier protein] <=> Molybdopterin + 2 Sulfur-carrier protein (R09395, EC 2.8.1.12). Catalysed by molybdopterin synthase catalytic subunit: A7C91_04060.
4) Molybdopterin <=> Adenylated molybdopterin. ATP + Molybdopterin <=> Diphosphate + Adenylated molybdopterin (R09726, EC 2.7.7.75). Catalysed by molybdopterin adenylyltransferase: A7C91_09570.
5) Adenylated molybdopterin <=> Molybdoenzyme molybdenum cofactor. Adenylated molybdopterin + Molybdate <=> Molybdoenzyme molybdenum cofactor + AMP + H2O (R09735, EC 2.10.1.1). Catalysed by molybdopterin molybdotransferase: A7C91_00955, A7C91_09575.

Thiamine biosynthesis, archaea, AIR (+ NAD+) => TMP/TPP (module M00896, complete in this genome):
1) Glycine + NAD+ <=> ADP-5-ethyl-4-methylthiazole-2-carboxylate. NAD+ + Glycine + Hydrogen sulfide <=> Nicotinamide + ADP-5-ethyl-4-methylthiazole-2-carboxylate + 3 H2O (R12026, EC 2.4.2.59). Catalysed by sulfide-dependent adenosine diphosphate thiazole synthase: A7C91_09070.
2) ADP-5-ethyl-4-methylthiazole-2-carboxylate <=> 2-(2-Carboxy-4-methylthiazol-5-yl)ethyl phosphate. Reaction R10711. No gene is listed for this step.
3) New starting compound: Aminoimidazole ribotide <=> 4-Amino-2-methyl-5-(phosphooxymethyl)pyrimidine. Aminoimidazole ribotide + S-Adenosyl-L-methionine <=> 4-Amino-2-methyl-5-(phosphooxymethyl)pyrimidine + 5'-Deoxyadenosine + L-Methionine + Formate + CO (R03472, EC 4.1.99.17). Catalysed by phosphomethylpyrimidine synthase: A7C91_09075.
4) 4-Amino-2-methyl-5-(phosphooxymethyl)pyrimidine <=> 4-Amino-5-hydroxymethyl-2-methylpyrimidine diphosphate. ATP + 4-Amino-2-methyl-5-(phosphooxymethyl)pyrimidine <=> ADP + 4-Amino-5-hydroxymethyl-2-methylpyrimidine diphosphate (R04509, EC 2.7.4.7). Catalysed by hydroxymethylpyrimidine kinase / phosphomethylpyrimidine kinase / thiamine-phosphate diphosphorylase: A7C91_09065.
5) 4-Amino-5-hydroxymethyl-2-methylpyrimidine diphosphate + 2-(2-Carboxy-4-methylthiazol-5-yl)ethyl phosphate <=> Thiamin monophosphate. 4-Amino-5-hydroxymethyl-2-methylpyrimidine diphosphate + 2-(2-Carboxy-4-methylthiazol-5-yl)ethyl phosphate <=> Thiamin monophosphate + Diphosphate + CO2 (R10712, EC 2.5.1.3). Catalysed by hydroxymethylpyrimidine kinase / phosphomethylpyrimidine kinase / thiamine-phosphate diphosphorylase: A7C91_09065.
6) Thiamin monophosphate <=> Thiamin diphosphate. ATP + Thiamin monophosphate <=> ADP + Thiamin diphosphate (R00617, EC 2.7.4.16). Catalysed by thiamine-monophosphate kinase: A7C91_08105.

Adenine ribonucleotide biosynthesis, IMP => ADP,ATP (module M00049, complete in this genome):
1) IMP <=> N6-(1,2-Dicarboxyethyl)-AMP. GTP + IMP + L-Aspartate <=> GDP + Orthophosphate + N6-(1,2-Dicarboxyethyl)-AMP (R01135, EC 6.3.4.4). Catalysed by adenylosuccinate synthase: A7C91_00110.
2) N6-(1,2-Dicarboxyethyl)-AMP <=> AMP. N6-(1,2-Dicarboxyethyl)-AMP <=> Fumarate + AMP (R01083, EC 4.3.2.2). Catalysed by adenylosuccinate lyase: A7C91_00205.
3) AMP <=> ADP. ATP + AMP <=> 2 ADP (R00127, EC 2.7.4.3). Catalysed by adenylate kinase: A7C91_06385, A7C91_06765, A7C91_10095; adenylate kinase: A7C91_08845.
4) ADP <=> ATP. ATP + NDP <=> ADP + Nucleoside triphosphate (R00331, EC 2.7.4.6). Catalysed by nucleoside-diphosphate kinase: A7C91_00340.

dTDP-L-Rha biosynthesis, Glc-1P => dTDP-L-Rha (module M00793, complete in this genome):
1) D-Glucose 1-phosphate <=> dTDP-glucose. dTTP + D-Glucose 1-phosphate <=> Diphosphate + dTDP-glucose (R02328, EC 2.7.7.24). Catalysed by glucose-1-phosphate thymidylyltransferase: A7C91_02875, A7C91_02895; UDP-N-acetylglucosamine diphosphorylase / glucose-1-phosphate thymidylyltransferase / UDP-N-acetylgalactosamine diphosphorylase / glucosamine-1-phosphate N-acetyltransferase / galactosamine-1-phosphate N-acetyltransferase: A7C91_07810.
2) dTDP-glucose <=> dTDP-4-oxo-6-deoxy-D-glucose. dTDP-glucose <=> dTDP-4-oxo-6-deoxy-D-glucose + H2O (R06513, EC 4.2.1.46). Catalysed by dTDP-glucose 4,6-dehydratase: A7C91_02870.
3) dTDP-4-oxo-6-deoxy-D-glucose <=> dTDP-4-dehydro-beta-L-rhamnose (R06514, EC 5.1.3.13). Catalysed by dTDP-4-dehydrorhamnose 3,5-epimerase: A7C91_02860.
4) dTDP-4-dehydro-beta-L-rhamnose <=> dTDP-L-rhamnose. dTDP-L-rhamnose + NADP+ <=> dTDP-4-dehydro-beta-L-rhamnose + NADPH + H+ (R02777, EC 1.1.1.133). Catalysed by dTDP-4-dehydrorhamnose reductase: A7C91_02855.

UDP-GlcNAc biosynthesis, prokaryotes, Fru-6P => UDP-GlcNAc (module M00909, complete in this genome):
1) D-Fructose 6-phosphate <=> D-Glucosamine 6-phosphate. L-Glutamine + D-Fructose 6-phosphate <=> L-Glutamate + D-Glucosamine 6-phosphate (R00768, EC 2.6.1.16). Catalysed by glutamine---fructose-6-phosphate transaminase (isomerizing): A7C91_10065.
2) D-Glucosamine 6-phosphate <=> alpha-D-Glucosamine 1-phosphate. alpha-D-Glucosamine 1-phosphate <=> D-Glucosamine 6-phosphate (R02060, EC 5.4.2.10). Catalysed by phosphoglucosamine mutase: A7C91_05105.
3) alpha-D-Glucosamine 1-phosphate <=> N-Acetyl-alpha-D-glucosamine 1-phosphate. Acetyl-CoA + alpha-D-Glucosamine 1-phosphate <=> CoA + N-Acetyl-alpha-D-glucosamine 1-phosphate (R05332, EC 2.3.1.157). Catalysed by UDP-N-acetylglucosamine diphosphorylase / glucose-1-phosphate thymidylyltransferase / UDP-N-acetylgalactosamine diphosphorylase / glucosamine-1-phosphate N-acetyltransferase / galactosamine-1-phosphate N-acetyltransferase: A7C91_07810.
4) N-Acetyl-alpha-D-glucosamine 1-phosphate <=> UDP-N-acetyl-alpha-D-glucosamine. UTP + N-Acetyl-alpha-D-glucosamine 1-phosphate <=> Diphosphate + UDP-N-acetyl-alpha-D-glucosamine (R00416, EC 2.7.7.23). Catalysed by UDP-N-acetylglucosamine diphosphorylase / glucose-1-phosphate thymidylyltransferase / UDP-N-acetylgalactosamine diphosphorylase / glucosamine-1-phosphate N-acetyltransferase / galactosamine-1-phosphate N-acetyltransferase: A7C91_07810.

Serine biosynthesis, glycerate-3P => serine (module M00020, complete in this genome):
1) 3-Phospho-D-glycerate <=> 3-Phosphonooxypyruvate. 3-Phospho-D-glycerate + NAD+ <=> 3-Phosphonooxypyruvate + NADH + H+ (R01513, EC 1.1.1.95). Catalysed by D-3-phosphoglycerate dehydrogenase / 2-oxoglutarate reductase: A7C91_04975.
2) 3-Phosphonooxypyruvate <=> O-Phospho-L-serine. O-Phospho-L-serine + 2-Oxoglutarate <=> 3-Phosphonooxypyruvate + L-Glutamate (R04173, EC 2.6.1.52). Catalysed by phosphoserine transaminase: A7C91_06230.
3) O-Phospho-L-serine <=> L-Serine. O-Phospho-L-serine + H2O <=> L-Serine + Orthophosphate (R00582, EC 3.1.3.3). Catalysed by phosphoserine phosphatase: A7C91_01235, A7C91_01310.

C10-C20 isoprenoid biosynthesis, bacteria (module M00364, complete in this genome):
1) Dimethylallyl diphosphate + Isopentenyl diphosphate <=> Geranyl diphosphate. Dimethylallyl diphosphate + Isopentenyl diphosphate <=> Diphosphate + Geranyl diphosphate (R01658, EC 2.5.1.1). Catalysed by geranylgeranyl diphosphate synthase, type I: A7C91_06655.
2) Geranyl diphosphate + Isopentenyl diphosphate <=> trans,trans-Farnesyl diphosphate. Geranyl diphosphate + Isopentenyl diphosphate <=> Diphosphate + trans,trans-Farnesyl diphosphate (R02003, EC 2.5.1.10). Catalysed by geranylgeranyl diphosphate synthase, type I: A7C91_06655.
3) trans,trans-Farnesyl diphosphate + Isopentenyl diphosphate <=> Geranylgeranyl diphosphate. trans,trans-Farnesyl diphosphate + Isopentenyl diphosphate <=> Diphosphate + Geranylgeranyl diphosphate (R02061, EC 2.5.1.29). Catalysed by geranylgeranyl diphosphate synthase, type I: A7C91_06655.

Pentose phosphate pathway, archaea, fructose-6P => ribose-5P (module M00580, complete in this genome):
1) D-Fructose 6-phosphate <=> D-arabino-Hex-3-ulose 6-phosphate. D-arabino-Hex-3-ulose 6-phosphate <=> D-Fructose 6-phosphate (R05339, EC 5.3.1.27). Catalysed by 3-hexulose-6-phosphate synthase / 6-phospho-3-hexuloisomerase: A7C91_07685.
2) D-arabino-Hex-3-ulose 6-phosphate <=> D-Ribulose 5-phosphate. D-Ribulose 5-phosphate + Formaldehyde <=> D-arabino-Hex-3-ulose 6-phosphate (R05338, EC 4.1.2.43). Catalysed by 3-hexulose-6-phosphate synthase / 6-phospho-3-hexuloisomerase: A7C91_07685.
3) D-Ribulose 5-phosphate <=> D-Ribose 5-phosphate. D-Ribose 5-phosphate <=> D-Ribulose 5-phosphate (R01056, EC 5.3.1.6). Catalysed by ribose 5-phosphate isomerase A: A7C91_06790.

UDP-ManNAcA biosynthesis, UDP-GlcNAc => UDP-ManNAcA (module M01014, complete in this genome):
1) UDP-N-acetyl-alpha-D-glucosamine <=> UDP-N-acetyl-D-mannosamine (R00420, EC 5.1.3.14). Catalysed by UDP-N-acetylglucosamine 2-epimerase (non-hydrolysing): A7C91_08540.
2) UDP-N-acetyl-D-mannosamine <=> UDP-N-acetyl-D-mannosaminouronate. UDP-N-acetyl-D-mannosamine + 2 NAD+ + H2O <=> UDP-N-acetyl-D-mannosaminouronate + 2 NADH + 2 H+ (R03317, EC 1.1.1.336). Catalysed by UDP-N-acetyl-D-mannosaminuronic acid dehydrogenase: A7C91_08545.

De novo purine biosynthesis, PRPP + glutamine => IMP (module M00048, partly present):
1) 5-Phospho-alpha-D-ribose 1-diphosphate + L-Glutamine <=> 5-Phosphoribosylamine. 5-Phosphoribosylamine + Diphosphate + L-Glutamate <=> L-Glutamine + 5-Phospho-alpha-D-ribose 1-diphosphate + H2O (R01072, EC 2.4.2.14). Catalysed by amidophosphoribosyltransferase: A7C91_05430.
2) 5-Phosphoribosylamine <=> 5'-Phosphoribosylglycinamide. ATP + 5-Phosphoribosylamine + Glycine <=> ADP + Orthophosphate + 5'-Phosphoribosylglycinamide (R04144, EC 6.3.4.13). Catalysed by phosphoribosylamine---glycine ligase: A7C91_05455.
3) 5'-Phosphoribosylglycinamide <=> 5'-Phosphoribosyl-N-formylglycinamide. Formate + ATP + 5'-Phosphoribosylglycinamide <=> ADP + Orthophosphate + 5'-Phosphoribosyl-N-formylglycinamide (R06974, EC 6.3.1.21). Catalysed by phosphoribosylglycinamide formyltransferase 2: A7C91_05445.
4) 5'-Phosphoribosyl-N-formylglycinamide <=> 2-(Formamido)-N1-(5'-phosphoribosyl)acetamidine. ATP + 5'-Phosphoribosyl-N-formylglycinamide + L-Glutamine + H2O <=> ADP + Orthophosphate + 2-(Formamido)-N1-(5'-phosphoribosyl)acetamidine + L-Glutamate (R04463, EC 6.3.5.3). Catalysed by phosphoribosylformylglycinamidine synthase subunit PurS: A7C91_05465; phosphoribosylformylglycinamidine synthase subunit PurQ / glutaminase: A7C91_05470; phosphoribosylformylglycinamidine synthase subunit PurL: A7C91_05475.
5) 2-(Formamido)-N1-(5'-phosphoribosyl)acetamidine <=> Aminoimidazole ribotide. ATP + 2-(Formamido)-N1-(5'-phosphoribosyl)acetamidine <=> ADP + Orthophosphate + Aminoimidazole ribotide (R04208, EC 6.3.3.1). Catalysed by phosphoribosylformylglycinamidine cyclo-ligase: A7C91_05440.
6) Aminoimidazole ribotide <=> 5-Carboxyamino-1-(5-phospho-D-ribosyl)imidazole. Reaction R07404. No gene is listed for this step.
7) 5-Carboxyamino-1-(5-phospho-D-ribosyl)imidazole <=> 1-(5-Phospho-D-ribosyl)-5-amino-4-imidazolecarboxylate (R07405, EC 5.4.99.18). Catalysed by 5-(carboxyamino)imidazole ribonucleotide mutase: A7C91_05450.
8) 1-(5-Phospho-D-ribosyl)-5-amino-4-imidazolecarboxylate <=> 1-(5'-Phosphoribosyl)-5-amino-4-(N-succinocarboxamide)-imidazole. ATP + 1-(5-Phospho-D-ribosyl)-5-amino-4-imidazolecarboxylate + L-Aspartate <=> ADP + Orthophosphate + 1-(5'-Phosphoribosyl)-5-amino-4-(N-succinocarboxamide)-imidazole (R04591, EC 6.3.2.6). Catalysed by phosphoribosylaminoimidazole-succinocarboxamide synthase: A7C91_05435, A7C91_09080.
9) 1-(5'-Phosphoribosyl)-5-amino-4-(N-succinocarboxamide)-imidazole <=> 1-(5'-Phosphoribosyl)-5-amino-4-imidazolecarboxamide. 1-(5'-Phosphoribosyl)-5-amino-4-(N-succinocarboxamide)-imidazole <=> Fumarate + 1-(5'-Phosphoribosyl)-5-amino-4-imidazolecarboxamide (R04559, EC 4.3.2.2). Catalysed by adenylosuccinate lyase: A7C91_00205.
10) 1-(5'-Phosphoribosyl)-5-amino-4-imidazolecarboxamide <=> 1-(5'-Phosphoribosyl)-5-formamido-4-imidazolecarboxamide. Formate + ATP + 1-(5'-Phosphoribosyl)-5-amino-4-imidazolecarboxamide <=> ADP + Orthophosphate + 1-(5'-Phosphoribosyl)-5-formamido-4-imidazolecarboxamide (R06975, EC 6.3.4.23). Catalysed by 5-formaminoimidazole-4-carboxamide-1-(beta)-D-ribofuranosyl 5'-monophosphate synthetase: A7C91_05460, A7C91_05480, A7C91_09085.
11) 1-(5'-Phosphoribosyl)-5-formamido-4-imidazolecarboxamide <=> IMP. IMP + H2O <=> 1-(5'-Phosphoribosyl)-5-formamido-4-imidazolecarboxamide (R01127, EC 3.5.4.10). Catalysed by IMP cyclohydrolase: A7C91_09090.

Histidine biosynthesis, PRPP => histidine (module M00026, partly present):
1) 5-Phospho-alpha-D-ribose 1-diphosphate <=> 1-(5-Phospho-D-ribosyl)-ATP. 1-(5-Phospho-D-ribosyl)-ATP + Diphosphate <=> ATP + 5-Phospho-alpha-D-ribose 1-diphosphate (R01071, EC 2.4.2.17). Catalysed by ATP phosphoribosyltransferase: A7C91_10580; ATP phosphoribosyltransferase regulatory subunit: A7C91_10575.
2) 1-(5-Phospho-D-ribosyl)-ATP <=> Phosphoribosyl-AMP. 1-(5-Phospho-D-ribosyl)-ATP + H2O <=> Phosphoribosyl-AMP + Diphosphate (R04035, EC 3.6.1.31). Catalysed by phosphoribosyl-AMP cyclohydrolase / phosphoribosyl-ATP pyrophosphohydrolase: A7C91_10610.
3) Phosphoribosyl-AMP <=> 5-(5-Phospho-D-ribosylaminoformimino)-1-(5-phosphoribosyl)-imidazole-4-carboxamide. Phosphoribosyl-AMP + H2O <=> 5-(5-Phospho-D-ribosylaminoformimino)-1-(5-phosphoribosyl)-imidazole-4-carboxamide (R04037, EC 3.5.4.19). Catalysed by phosphoribosyl-AMP cyclohydrolase / phosphoribosyl-ATP pyrophosphohydrolase: A7C91_10610.
4) 5-(5-Phospho-D-ribosylaminoformimino)-1-(5-phosphoribosyl)-imidazole-4-carboxamide <=> N-(5'-Phospho-D-1'-ribulosylformimino)-5-amino-1-(5''-phospho-D-ribosyl)-4-imidazolecarboxamide (R04640, EC 5.3.1.16). Catalysed by phosphoribosylformimino-5-aminoimidazole carboxamide ribotide isomerase: A7C91_10600.
5) N-(5'-Phospho-D-1'-ribulosylformimino)-5-amino-1-(5''-phospho-D-ribosyl)-4-imidazolecarboxamide <=> D-erythro-1-(Imidazol-4-yl)glycerol 3-phosphate. N-(5'-Phospho-D-1'-ribulosylformimino)-5-amino-1-(5''-phospho-D-ribosyl)-4-imidazolecarboxamide + L-Glutamine <=> D-erythro-1-(Imidazol-4-yl)glycerol 3-phosphate + 1-(5'-Phosphoribosyl)-5-amino-4-imidazolecarboxamide + L-Glutamate (R04558, EC 4.3.2.10). Catalysed by imidazole glycerol-phosphate synthase subunit HisF: A7C91_10605; imidazole glycerol-phosphate synthase subunit HisH: A7C91_10595.
6) D-erythro-1-(Imidazol-4-yl)glycerol 3-phosphate <=> 3-(Imidazol-4-yl)-2-oxopropyl phosphate. D-erythro-1-(Imidazol-4-yl)glycerol 3-phosphate <=> 3-(Imidazol-4-yl)-2-oxopropyl phosphate + H2O (R03457, EC 4.2.1.19). Catalysed by imidazoleglycerol-phosphate dehydratase: A7C91_10590.
7) 3-(Imidazol-4-yl)-2-oxopropyl phosphate <=> L-Histidinol phosphate. L-Histidinol phosphate + 2-Oxoglutarate <=> 3-(Imidazol-4-yl)-2-oxopropyl phosphate + L-Glutamate (R03243, EC 2.6.1.9). Catalysed by histidinol-phosphate aminotransferase: A7C91_09500, A7C91_10615.
8) L-Histidinol phosphate <=> L-Histidinol. Reaction R03013. No gene is listed for this step.
9) L-Histidinol <=> L-Histidinal. L-Histidinol + NAD+ <=> L-Histidinal + NADH + H+ (R03012, EC 1.1.1.23). Catalysed by histidinol dehydrogenase: A7C91_10585.
10) L-Histidinal <=> L-Histidine. L-Histidinal + H2O + NAD+ <=> L-Histidine + NADH + H+ (R01163, EC 1.1.1.23). Catalysed by histidinol dehydrogenase: A7C91_10585.

Deoxyribonucleotide biosynthesis, ADP/GDP/CDP/UDP => dATP/dGTP/dCTP/dUTP (module M00053, partly present):
1) ADP <=> dADP. dADP + Thioredoxin disulfide + H2O <=> Thioredoxin + ADP (R02017, EC 1.17.4.1). Catalysed by ribonucleoside-diphosphate reductase alpha chain: A7C91_02975.
2) dADP <=> dATP. ATP + dADP <=> ADP + dATP (R01137, EC 2.7.4.6). Catalysed by nucleoside-diphosphate kinase: A7C91_00340.
3) New starting compound: GDP <=> dGDP. dGDP + Thioredoxin disulfide + H2O <=> GDP + Thioredoxin (R02019, EC 1.17.4.1). Catalysed by ribonucleoside-diphosphate reductase alpha chain: A7C91_02975.
4) dGDP <=> dGTP. ATP + dGDP <=> ADP + dGTP (R01857, EC 2.7.4.6). Catalysed by nucleoside-diphosphate kinase: A7C91_00340.
5) New starting compound: CDP <=> dCDP. dCDP + Thioredoxin disulfide + H2O <=> Thioredoxin + CDP (R02024, EC 1.17.4.1). Catalysed by ribonucleoside-diphosphate reductase alpha chain: A7C91_02975.
6) dCDP <=> dCTP. ATP + dCDP <=> ADP + dCTP (R02326, EC 2.7.4.6). Catalysed by nucleoside-diphosphate kinase: A7C91_00340.
7) New starting compound: UDP <=> dUDP. dUDP + Thioredoxin disulfide + H2O <=> Thioredoxin + UDP (R02018, EC 1.17.4.1). Catalysed by ribonucleoside-diphosphate reductase alpha chain: A7C91_02975.
8) dUDP <=> dUTP. ATP + dUDP <=> ADP + dUTP (R02331, EC 2.7.4.6). Catalysed by nucleoside-diphosphate kinase: A7C91_00340.

Pentose bisphosphate pathway (nucleoside degradation), archaea, nucleoside/NMP => 3-PGA/glycerone phosphate (module M00968, partly present):
1) Uridine <=> alpha-D-Ribose 1-phosphate. Uridine + Orthophosphate <=> Uracil + alpha-D-Ribose 1-phosphate (R01876, EC 2.4.2.3). Catalysed by uridine phosphorylase: A7C91_06615.
2) New starting compound: Guanosine <=> alpha-D-Ribose 1-phosphate. Guanosine + Orthophosphate <=> Guanine + alpha-D-Ribose 1-phosphate (R02147, EC 2.4.2.15). Catalysed by guanosine phosphorylase: A7C91_06585.
3) alpha-D-Ribose 1-phosphate <=> D-Ribose 1,5-bisphosphate. ADP + alpha-D-Ribose 1-phosphate <=> AMP + D-Ribose 1,5-bisphosphate (R11535, EC 2.7.1.212). Catalysed by alpha-D-ribose-1-phosphate 5-kinase (ADP): A7C91_04835.
4) New starting compound: AMP <=> D-Ribose 1,5-bisphosphate. AMP + Orthophosphate <=> Adenine + D-Ribose 1,5-bisphosphate (R10836, EC 2.4.2.57). Catalysed by AMP phosphorylase: A7C91_00800.
5) New starting compound: CMP <=> D-Ribose 1,5-bisphosphate. CMP + Orthophosphate <=> Cytosine + D-Ribose 1,5-bisphosphate (R10837, EC 2.4.2.57). Catalysed by AMP phosphorylase: A7C91_00800.
6) New starting compound: UMP <=> D-Ribose 1,5-bisphosphate. UMP + Orthophosphate <=> Uracil + D-Ribose 1,5-bisphosphate (R10838, EC 2.4.2.57). Catalysed by AMP phosphorylase: A7C91_00800.
7) D-Ribose 1,5-bisphosphate <=> D-Ribulose 1,5-bisphosphate (R10555, EC 5.3.1.29). Catalysed by ribose 1,5-bisphosphate isomerase: A7C91_02100.
8) D-Ribulose 1,5-bisphosphate <=> 3-Phospho-D-glycerate. Reaction R03140. No gene is listed for this step.
9) From the product of step 7: D-Ribulose 1,5-bisphosphate <=> D-Ribulose 1-phosphate. Reaction R13090. No gene is listed for this step.
10) D-Ribulose 1-phosphate <=> Glycerone phosphate. D-Ribulose 1-phosphate <=> Glycerone phosphate + Glycolaldehyde (R12696, EC 4.1.2.17). Catalysed by L-fuculose-phosphate aldolase: A7C91_04575.

Coenzyme A biosynthesis, archaea, 2-oxoisovalerate => 4-phosphopantoate => CoA (module M00914, partly present):
1) 3-Methyl-2-oxobutanoic acid <=> 2-Dehydropantoate. 5,10-Methylenetetrahydrofolate + 3-Methyl-2-oxobutanoic acid + H2O <=> Tetrahydrofolate + 2-Dehydropantoate (R01226, EC 2.1.2.11). Catalysed by 3-methyl-2-oxobutanoate hydroxymethyltransferase: A7C91_09720.
2) 2-Dehydropantoate <=> (R)-Pantoate. (R)-Pantoate + NADP+ <=> 2-Dehydropantoate + NADPH + H+ (R02472, EC 1.1.1.169). Catalysed by 2-dehydropantoate 2-reductase: A7C91_04965.
3) (R)-Pantoate <=> (R)-4-Phosphopantoate. ATP + (R)-Pantoate <=> ADP + (R)-4-Phosphopantoate (R09378, EC 2.7.1.169). Catalysed by pantoate kinase: A7C91_04640.
4) (R)-4-Phosphopantoate <=> D-4'-Phosphopantothenate. Reaction R09379. No gene is listed for this step.
5) D-4'-Phosphopantothenate <=> (R)-4'-Phosphopantothenoyl-L-cysteine. CTP + D-4'-Phosphopantothenate + L-Cysteine <=> CMP + Diphosphate + (R)-4'-Phosphopantothenoyl-L-cysteine (R04231, EC 6.3.2.5). Catalysed by phosphopantothenoylcysteine decarboxylase / phosphopantothenate---cysteine ligase: A7C91_10180.
6) (R)-4'-Phosphopantothenoyl-L-cysteine <=> Pantetheine 4'-phosphate. (R)-4'-Phosphopantothenoyl-L-cysteine <=> Pantetheine 4'-phosphate + CO2 (R03269, EC 4.1.1.36). Catalysed by phosphopantothenoylcysteine decarboxylase / phosphopantothenate---cysteine ligase: A7C91_10180.
7) Pantetheine 4'-phosphate <=> Dephospho-CoA. ATP + Pantetheine 4'-phosphate <=> Diphosphate + Dephospho-CoA (R03035, EC 2.7.7.3). Catalysed by pantetheine-phosphate adenylyltransferase: A7C91_03960.
8) Dephospho-CoA <=> CoA. GTP + Dephospho-CoA <=> GDP + CoA (R12608, EC 2.7.1.237). Catalysed by GTP-dependent dephospho-CoA kinase: A7C91_05570.

Cobalamin biosynthesis, cobyrinate a,c-diamide => cobalamin (module M00122, partly present):
1) Cob(II)yrinate a,c diamide <=> Adenosyl cobyrinate a,c diamide. 2 ATP + 2 Cob(II)yrinate a,c diamide + [Reduced NADPH---hemoprotein reductase] <=> 2 Triphosphate + 2 Adenosyl cobyrinate a,c diamide + [Oxidized NADPH---hemoprotein reductase] (R12184, EC 2.5.1.17). Catalysed by cob(I)alamin adenosyltransferase: A7C91_09195; cob(I)alamin adenosyltransferase: A7C91_04585.
2) Adenosyl cobyrinate a,c diamide <=> Adenosyl cobyrinate hexaamide. Adenosyl cobyrinate a,c diamide + 4 L-Glutamine + 4 ATP + 4 H2O <=> Adenosyl cobyrinate hexaamide + 4 L-Glutamate + 4 Orthophosphate + 4 ADP (R05225, EC 6.3.5.10). Catalysed by adenosylcobyric acid synthase: A7C91_09555.
3) Adenosyl cobyrinate hexaamide <=> Adenosyl cobinamide. ATP + Adenosyl cobyrinate hexaamide + (R)-1-Aminopropan-2-ol <=> ADP + Orthophosphate + Adenosyl cobinamide (R07302, EC 6.3.1.10). Catalysed by adenosylcobinamide-phosphate synthase: A7C91_09505.
4) Adenosyl cobinamide <=> Adenosyl cobinamide phosphate. Reaction R05221 or R06558. No gene is listed for this step.
